Microbial metabolism in diverse environments - Yersinia pseudotuberculosis IP 32953 (serotype I) (part 2 of 2)
KEGG pathway yps01120
Organism: Yersinia pseudotuberculosis IP 32953 (serotype I) (Prokaryotes > Bacteria > Enterobacteria > Yersinia)
The steps and any description are KEGG's general ones. This genome's genes are matched to them by orthology.

[Further reactions]
- Precorrin 2 <=> Sirohydrochlorin. Precorrin 2 + NAD+ <=> Sirohydrochlorin + NADH + H+ (R03947, EC 1.3.1.76). Catalysed by uroporphyrin-III C-methyltransferase / precorrin-2 dehydrogenase / sirohydrochlorin ferrochelatase: cysG.
- Isocitrate <=> Glyoxylate. Isocitrate <=> Succinate + Glyoxylate (R00479, EC 4.1.3.1). Catalysed by isocitrate/methylisocitrate lyase: aceA (YPTB3656).
- 3-Phospho-D-glycerate <=> 3-Phosphonooxypyruvate. 3-Phospho-D-glycerate + NAD+ <=> 3-Phosphonooxypyruvate + NADH + H+ (R01513, EC 1.1.1.95). Catalysed by D-3-phosphoglycerate dehydrogenase / 2-oxoglutarate reductase: YPTB1320, serA (YPTB3189).
- Glycerone phosphate <=> Methylglyoxal. Glycerone phosphate <=> Methylglyoxal + Orthophosphate (R01016, EC 4.2.3.3). Catalysed by methylglyoxal synthase: mgsA (YPTB1459).
- D-Ribose 5-phosphate <=> 5-Phospho-alpha-D-ribose 1-diphosphate. ATP + D-Ribose 5-phosphate <=> AMP + 5-Phospho-alpha-D-ribose 1-diphosphate (R01049, EC 2.7.6.1). Catalysed by ribose-phosphate pyrophosphokinase: prsA (YPTB2001).
- L-Lysine <=> N6-Hydroxy-L-lysine. L-Lysine + Oxygen + NADPH + H+ <=> N6-Hydroxy-L-lysine + NADP+ + H2O (R00448, EC 1.14.13.59). Catalysed by lysine N6-hydroxylase: iucD (YPTB3266).
- N6-Hydroxy-L-lysine <=> N6-Acetyl-N6-hydroxy-L-lysine. Acetyl-CoA + N6-Hydroxy-L-lysine <=> CoA + N6-Acetyl-N6-hydroxy-L-lysine (R03168, EC 2.3.1.102). Catalysed by acetyl CoA:N6-hydroxylysine acetyl transferase: iucB (YPTB3264).
- N6-Acetyl-N6-hydroxy-L-lysine <=> N2-Citryl-N6-acetyl-N6-hydroxy-L-lysine. Citrate + N6-Acetyl-N6-hydroxy-L-lysine + ATP <=> N2-Citryl-N6-acetyl-N6-hydroxy-L-lysine + AMP + Diphosphate (R10090, EC 6.3.2.38). Catalysed by N2-citryl-N6-acetyl-N6-hydroxylysine synthase: rhbC (YPTB3263).
- N2-Citryl-N6-acetyl-N6-hydroxy-L-lysine <=> Aerobactin. N2-Citryl-N6-acetyl-N6-hydroxy-L-lysine + N6-Acetyl-N6-hydroxy-L-lysine + ATP <=> Aerobactin + AMP + Diphosphate (R10091, EC 6.3.2.39). Catalysed by aerobactin synthase: iucC (YPTB3265).
- L-Serine <=> O-Acetyl-L-serine. L-Serine + Acetyl-CoA <=> O-Acetyl-L-serine + CoA (R00586, EC 2.3.1.30). Catalysed by serine O-acetyltransferase: cysE (YPTB0066).
- Hydrogen sulfide + O-Acetyl-L-serine <=> Acetate + L-Cysteine. O-Acetyl-L-serine + Hydrogen sulfide <=> L-Cysteine + Acetate (R00897, EC 2.5.1.47). Catalysed by cysteine synthase: YPTB0969, cysK (YPTB2714).
- L-Serine <=> 5,10-Methylenetetrahydromethanopterin. L-Serine + 5,6,7,8-Tetrahydromethanopterin <=> 5,10-Methylenetetrahydromethanopterin + Glycine + H2O (R09099, EC 2.1.2.1). Catalysed by glycine hydroxymethyltransferase: glyA.
- 2-Phospho-D-glycerate <=> 3-Phospho-D-glycerate (R01518, EC 5.4.2.11, 5.4.2.12). Catalysed by 2,3-bisphosphoglycerate-dependent phosphoglycerate mutase: gpmA (YPTB1166); 2,3-bisphosphoglycerate-independent phosphoglycerate mutase: YPTB0060; 2,3-bisphosphoglycerate-dependent phosphoglycerate mutase: gpmB (YPTB0598).
- alpha-D-Glucose 6-phosphate <=> beta-D-Fructose 6-phosphate (R02740, EC 5.3.1.9). Catalysed by glucose-6-phosphate isomerase: pgi.
- 4-Hydroxybenzoate <=> Phenol. 4-Hydroxybenzoate <=> Phenol + CO2 (R01238, EC 4.1.1.61). Catalysed by flavin prenyltransferase: ubiX (YPTB2611).
- Formate <=> CO2. Formate + NAD+ <=> H+ + CO2 + NADH (R00519, EC 1.17.1.9). Catalysed by formate dehydrogenase major subunit: fdoG (YPTB3927); formate dehydrogenase iron-sulfur subunit: fdoH (YPTB3928); formate dehydrogenase subunit gamma: fdoI (YPTB3929).
- S-(Hydroxymethyl)glutathione <=> S-Formylglutathione. S-(Hydroxymethyl)glutathione + NAD+ <=> S-Formylglutathione + NADH + H+ (R06983, EC 1.1.1.284). Catalysed by S-(hydroxymethyl)glutathione dehydrogenase / alcohol dehydrogenase: YPTB1517.
- S-Formylglutathione <=> Formate. S-Formylglutathione + H2O <=> Formate + Glutathione (R00527, EC 3.1.2.12). Catalysed by S-formylglutathione hydrolase: YPTB1516.
- Formaldehyde <=> 5,10-Methylenetetrahydromethanopterin. 5,6,7,8-Tetrahydromethanopterin + Formaldehyde <=> 5,10-Methylenetetrahydromethanopterin + H2O (R08058, EC 4.2.1.147). Catalysed by 5,6,7,8-tetrahydromethanopterin hydro-lyase: YPTB2503.
- D-Gluconic acid <=> 6-Phospho-D-gluconate. ATP + D-Gluconic acid <=> ADP + 6-Phospho-D-gluconate (R01737, EC 2.7.1.12). Catalysed by gluconokinase: idnK (YPTB2572), YPTB3796.
- D-Gluconic acid <=> 2-Keto-D-gluconic acid. D-Gluconic acid + NADP+ <=> 2-Keto-D-gluconic acid + NADPH + H+ (R01739, EC 1.1.1.215). Catalysed by glyoxylate/hydroxypyruvate/2-ketogluconate reductase: YPTB3910.
- 2-Dehydro-3-deoxy-D-gluconate <=> (4S)-4,6-Dihydroxy-2,5-dioxohexanoate. 2-Dehydro-3-deoxy-D-gluconate + NAD+ <=> (4S)-4,6-Dihydroxy-2,5-dioxohexanoate + NADH + H+ (R01542, EC 1.1.1.127). Catalysed by 2-dehydro-3-deoxy-D-gluconate 5-dehydrogenase: kduD1 (YPTB2357), kduD2 (YPTB3083).
- L-Aspartate 4-semialdehyde <=> (2S,4S)-4-Hydroxy-2,3,4,5-tetrahydrodipicolinate. L-Aspartate 4-semialdehyde + Pyruvate <=> (2S,4S)-4-Hydroxy-2,3,4,5-tetrahydrodipicolinate + H2O (R10147, EC 4.3.3.7). Catalysed by 4-hydroxy-tetrahydrodipicolinate synthase: dapA (YPTB2783).
- L-2,4-Diaminobutanoate <=> 1,3-Diaminopropane. L-2,4-Diaminobutanoate <=> 1,3-Diaminopropane + CO2 (R07650, EC 4.1.1.86). Catalysed by L-2,4-diaminobutyrate decarboxylase: YPTB1541.
- 2-Oxohept-3-enedioate <=> 2,4-Dihydroxyhept-2-enedioate. 2-Oxohept-3-enedioate + H2O <=> 2,4-Dihydroxyhept-2-enedioate (R04132, EC 4.2.1.-). Catalysed by 2-oxo-hept-3-ene-1,7-dioate hydratase: hpaH (YPTB1642).
- 3-Hydroxypimeloyl-CoA <=> 3-Oxopimeloyl-CoA. 3-Hydroxypimeloyl-CoA + NAD+ <=> 3-Oxopimeloyl-CoA + NADH + H+ (R05305, EC 1.1.1.35). Catalysed by 3-hydroxyacyl-CoA dehydrogenase / enoyl-CoA hydratase / 3-hydroxybutyryl-CoA epimerase: faoA; 3-hydroxyacyl-CoA dehydrogenase / enoyl-CoA hydratase / 3-hydroxybutyryl-CoA epimerase / enoyl-CoA isomerase: fadB.
- 3-Oxopimeloyl-CoA <=> Glutaryl-CoA. 3-Oxopimeloyl-CoA + CoA <=> Glutaryl-CoA + Acetyl-CoA (R05586, EC 2.3.1.16). Catalysed by acetyl-CoA acyltransferase: fadA, YPTB2637.
- (S)-Allantoin <=> Allantoate. (S)-Allantoin + H2O <=> Allantoate (R02425, EC 3.5.2.5). Catalysed by allantoinase: YPTB2962.
- Urea <=> HCO3- + Ammonia. Urea + 2 H2O <=> HCO3- + 2 Ammonia (R13420, EC 3.5.1.5). Catalysed by urease subunit alpha: ureC (YPTB2942); urease subunit beta: ureB (YPTB2943); urease subunit gamma: ureA (YPTB2944).
- Ammonia <=> L-Glutamine. ATP + L-Glutamate + Ammonia <=> ADP + Orthophosphate + L-Glutamine (R00253, EC 6.3.1.2). Catalysed by glutamine synthetase: glnA (YPTB0024).
- Allantoate <=> (S)-Ureidoglycine. Allantoate + H2O <=> (S)-Ureidoglycine + Ammonia + CO2 (R02423, EC 3.5.3.9). Catalysed by allantoate deiminase: YPTB0871.
- Dimethyl sulfide <=> Dimethyl sulfoxide. Dimethyl sulfide + Menaquinone + H2O <=> Dimethyl sulfoxide + Menaquinol (R09501, EC 1.8.5.3). Catalysed by anaerobic dimethyl sulfoxide reductase subunit A: dmsA (YPTB0805), dmsA (YPTB2688); anaerobic dimethyl sulfoxide reductase subunit B: dmsB (YPTB0806), dmsB (YPTB2689); anaerobic dimethyl sulfoxide reductase subunit C: dmsC (YPTB0807), dmsC (YPTB2690).
- 3'-Phosphoadenylyl sulfate <=> Adenylyl sulfate. 3'-Phosphoadenylyl sulfate + H2O <=> Adenylyl sulfate + Orthophosphate (R00508, EC 3.1.3.7). Catalysed by 3'(2'), 5'-bisphosphate nucleotidase: cysQ (YPTB0447).
- O-Succinyl-L-homoserine + Hydrogen sulfide <=> L-Homocysteine + Succinate (R01288, EC 2.5.1.48). Catalysed by cystathionine gamma-synthase: metB (YPTB0105).
- Thiosulfate <=> Sulfite. Thiosulfate + Cyanide ion <=> Sulfite + Thiocyanate (R01931, EC 2.8.1.1). Catalysed by thiosulfate/3-mercaptopyruvate sulfurtransferase: YPTB1235; thiosulfate sulfurtransferase: YPTB3777.
- Parapyruvate <=> Pyruvate. Parapyruvate <=> 2 Pyruvate (R00008, EC 4.1.3.17). Catalysed by 4-hydroxy-4-methyl-2-oxoglutarate aldolase: YPTB0078.
- D-Glucose 1-phosphate <=> UDP-glucose. UTP + D-Glucose 1-phosphate <=> Diphosphate + UDP-glucose (R00289, EC 2.7.7.9). Catalysed by UTP--glucose-1-phosphate uridylyltransferase: galU (YPTB1551), galF (YPTB1552).
- UDP-glucose <=> UDP-glucuronate. UDP-glucose + H2O + 2 NAD+ <=> UDP-glucuronate + 2 NADH + 2 H+ (R00286, EC 1.1.1.22). Catalysed by UDPglucose 6-dehydrogenase: YPTB2100.
- 4-Carboxy-4-hydroxy-2-oxoadipate <=> Pyruvate + Oxaloacetate. 4-Carboxy-4-hydroxy-2-oxoadipate <=> Oxaloacetate + Pyruvate (R00350, EC 4.1.3.17). Catalysed by 4-hydroxy-4-methyl-2-oxoglutarate aldolase: YPTB0078.
- O-Phospho-L-serine <=> L-Serine. O-Phospho-L-serine + H2O <=> L-Serine + Orthophosphate (R00582, EC 3.1.3.3). Catalysed by phosphoserine phosphatase: serB (YPTB0586).
- (R)-Lactate <=> Pyruvate. (R)-Lactate + NAD+ <=> Pyruvate + NADH + H+ (R00704, EC 1.1.1.28). Catalysed by D-lactate dehydrogenase (quinone): dld (YPTB1218); D-lactate dehydrogenase: ldhA (YPTB2248).
- Ethanol <=> Acetaldehyde. Ethanol + NAD+ <=> Acetaldehyde + NADH + H+ (R00754, EC 1.1.1.1). Catalysed by S-(hydroxymethyl)glutathione dehydrogenase / alcohol dehydrogenase: YPTB1517; acetaldehyde dehydrogenase / alcohol dehydrogenase: adhE; alcohol dehydrogenase: YPTB0382.
- D-Fructose 1-phosphate <=> Glycerone phosphate. D-Fructose 1-phosphate <=> Glycerone phosphate + D-Glyceraldehyde (R02568, EC 4.1.2.13). Catalysed by fructose-bisphosphate aldolase, class II: fbaA, YPTB3803.
- D-Glucose 1-phosphate <=> alpha-D-Glucose. D-Glucose 1-phosphate + H2O <=> alpha-D-Glucose + Orthophosphate (R00947, EC 3.1.3.10). Catalysed by glucose-1-phosphatase: YPTB0026.
- alpha-D-Glucose <=> beta-D-Glucose (R01602, EC 5.1.3.3). Catalysed by aldose 1-epimerase: galM (YPTB1168).
- beta-D-Glucose <=> beta-D-Glucose 6-phosphate. ATP + beta-D-Glucose <=> ADP + beta-D-Glucose 6-phosphate (R01600, EC 2.7.1.2). Catalysed by glucokinase: glk (YPTB2700).
- alpha-D-Glucose <=> alpha-D-Glucose 6-phosphate. ATP + alpha-D-Glucose <=> ADP + alpha-D-Glucose 6-phosphate (R01786, EC 2.7.1.2). Catalysed by glucokinase: glk.
- D-Glucose 1-phosphate <=> alpha-D-Glucose 6-phosphate (R00959, EC 5.4.2.2). Catalysed by phosphoglucomutase: pgm (YPTB2923).
- Butanal <=> Butanoyl-CoA. Butanal + CoA + NAD+ <=> Butanoyl-CoA + NADH + H+ (R01172, EC 1.2.1.10). Catalysed by acetaldehyde dehydrogenase / alcohol dehydrogenase: adhE.
- Butanoyl-CoA <=> Crotonoyl-CoA. Butanoyl-CoA + NAD+ <=> Crotonoyl-CoA + NADH + H+ (R01171, EC 1.3.1.44). Catalysed by enoyl-[acyl-carrier protein] reductase / trans-2-enoyl-CoA reductase (NAD+): YPTB3950.
- myo-Inositol <=> 2,4,6/3,5-Pentahydroxycyclohexanone. myo-Inositol + NAD+ <=> 2,4,6/3,5-Pentahydroxycyclohexanone + NADH + H+ (R01183, EC 1.1.1.18). Catalysed by myo-inositol 2-dehydrogenase / D-chiro-inositol 1-dehydrogenase: YPTB1073.
- 2,4,6/3,5-Pentahydroxycyclohexanone <=> 3D-3,5/4-Trihydroxycyclohexane-1,2-dione. 2,4,6/3,5-Pentahydroxycyclohexanone <=> 3D-3,5/4-Trihydroxycyclohexane-1,2-dione + H2O (R02782, EC 4.2.1.44). Catalysed by inosose dehydratase: YPTB1079.
- 3D-3,5/4-Trihydroxycyclohexane-1,2-dione <=> 5-Deoxy-D-glucuronate. 3D-3,5/4-Trihydroxycyclohexane-1,2-dione + H2O <=> 5-Deoxy-D-glucuronate (R08603, EC 3.7.1.22). Catalysed by 3D-(3,5/4)-trihydroxycyclohexane-1,2-dione acylhydrolase (decyclizing): YPTB1072.
- 5-Deoxy-D-glucuronate <=> 2-Deoxy-5-keto-D-gluconic acid (R08503, EC 5.3.1.30). Catalysed by 5-deoxy-glucuronate isomerase: YPTB1080.
- 2-Deoxy-5-keto-D-gluconic acid <=> 2-Deoxy-5-keto-D-gluconic acid 6-phosphate. 2-Deoxy-5-keto-D-gluconic acid + ATP <=> 2-Deoxy-5-keto-D-gluconic acid 6-phosphate + ADP (R05661, EC 2.7.1.92). Catalysed by 5-dehydro-2-deoxygluconokinase: YPTB1078.
- Benzoyl phosphate <=> Benzoate. Benzoyl phosphate + H2O <=> Benzoate + Orthophosphate (R01421, EC 3.6.1.7). Catalysed by acylphosphatase: YPTB1464.
- D-Glucuronate <=> D-Fructuronate (R01482, EC 5.3.1.12). Catalysed by glucuronate isomerase: uxaC.
- Pyridoxamine <=> Pyridoxal. Pyridoxamine + H2O + Oxygen <=> Pyridoxal + Ammonia + Hydrogen peroxide (R01710, EC 1.4.3.5). Catalysed by pyridoxamine 5'-phosphate oxidase: pdxH (YPTB2284).
- Pyridoxine <=> Pyridoxal. Pyridoxine + Oxygen <=> Pyridoxal + Hydrogen peroxide (R01711, EC 1.4.3.5). Catalysed by pyridoxamine 5'-phosphate oxidase: pdxH.
- L-Homoserine <=> O-Phospho-L-homoserine. ATP + L-Homoserine <=> ADP + O-Phospho-L-homoserine (R01771, EC 2.7.1.39). Catalysed by homoserine kinase: thrB (YPTB0603).
- O-Phospho-L-homoserine <=> L-Threonine. O-Phospho-L-homoserine + H2O <=> L-Threonine + Orthophosphate (R01466, EC 4.2.3.1). Catalysed by threonine synthase: thrC (YPTB0604).
- L-Threonine <=> Glycine. L-Threonine <=> Glycine + Acetaldehyde (R00751, EC 4.1.2.48). Catalysed by threonine aldolase: ltaA (YPTB1383).
- L-Homoserine <=> L-Aspartate 4-semialdehyde. L-Homoserine + NAD+ <=> L-Aspartate 4-semialdehyde + NADH + H+ (R01773, EC 1.1.1.3). Catalysed by bifunctional aspartokinase / homoserine dehydrogenase 1: thrA; bifunctional aspartokinase / homoserine dehydrogenase 2: metM.
- L-Homoserine <=> L-Aspartate 4-semialdehyde. L-Homoserine + NADP+ <=> L-Aspartate 4-semialdehyde + NADPH + H+ (R01775, EC 1.1.1.3). Catalysed by bifunctional aspartokinase / homoserine dehydrogenase 1: thrA; bifunctional aspartokinase / homoserine dehydrogenase 2: metM.
- L-Homoserine <=> O-Succinyl-L-homoserine. Succinyl-CoA + L-Homoserine <=> CoA + O-Succinyl-L-homoserine (R01777, EC 2.3.1.46). Catalysed by homoserine O-succinyltransferase/O-acetyltransferase: metA (YPTB3658).
- Pectin <=> Pectate. Pectin + n H2O <=> n Methanol + Pectate (R02362, EC 3.1.1.11). Catalysed by pectinesterase: YPTB0569.
- Pectate <=> 4-(4-Deoxy-alpha-D-gluc-4-enuronosyl)-D-galacturonate. Pectate <=> 4-(4-Deoxy-alpha-D-gluc-4-enuronosyl)-D-galacturonate + Pectate (R02361, EC 4.2.2.2, 4.2.2.9). Catalysed by pectate lyase: pelY (YPTB3834); pectate disaccharide-lyase: pelW (YPTB2358).
- 4-(4-Deoxy-alpha-D-gluc-4-enuronosyl)-D-galacturonate <=> 5-Dehydro-4-deoxy-D-glucuronate. 4-(4-Deoxy-alpha-D-gluc-4-enuronosyl)-D-galacturonate <=> 2 5-Dehydro-4-deoxy-D-glucuronate (R04382, EC 4.2.2.6). Catalysed by oligogalacturonide lyase: ogl (YPTB2368).
- L-Rhamnose <=> L-Rhamnulose (R02437, EC 5.3.1.14). Catalysed by L-rhamnose isomerase: rhaA (YPTB0384).
- L-Rhamnulose <=> L-Rhamnulose 1-phosphate. ATP + L-Rhamnulose <=> ADP + L-Rhamnulose 1-phosphate (R03014, EC 2.7.1.5). Catalysed by rhamnulokinase: rhaB (YPTB0385).
- L-Rhamnulose 1-phosphate <=> (S)-Lactaldehyde + Glycerone phosphate. L-Rhamnulose 1-phosphate <=> Glycerone phosphate + (S)-Lactaldehyde (R02263, EC 4.1.2.19). Catalysed by rhamnulose-1-phosphate aldolase: rhaD (YPTB0383).
- 2,4-Diketo-3-deoxy-L-fuconate <=> (S)-Lactate. 2,4-Diketo-3-deoxy-L-fuconate + H2O <=> (S)-Lactate + Pyruvate (R10691, EC 3.7.1.26). Catalysed by 2,4-didehydro-3-deoxy-L-rhamnonate hydrolase: YPTB1576.
- D-Mannonate <=> D-Fructuronate. D-Mannonate + NAD+ <=> D-Fructuronate + NADH + H+ (R02454, EC 1.1.1.57). Catalysed by fructuronate reductase: YPTB1314.
- 4-Hydroxyphenylacetate <=> 3,4-Dihydroxyphenylacetate. 4-Hydroxyphenylacetate + Oxygen + NADH + H+ <=> 3,4-Dihydroxyphenylacetate + NAD+ + H2O (R02698, EC 1.14.14.9). Catalysed by 4-hydroxyphenylacetate 3-monooxygenase: hpaB (YPTB1645); flavin reductase (NADH): hpaC (YPTB1646).
- N-Succinyl-LL-2,6-diaminoheptanedioate <=> LL-2,6-Diaminoheptanedioate. N-Succinyl-LL-2,6-diaminoheptanedioate + H2O <=> Succinate + LL-2,6-Diaminoheptanedioate (R02734, EC 3.5.1.18). Catalysed by succinyl-diaminopimelate desuccinylase: dapE (YPTB2775).
- LL-2,6-Diaminoheptanedioate <=> meso-2,6-Diaminoheptanedioate (R02735, EC 5.1.1.7). Catalysed by diaminopimelate epimerase: dapF (YPTB0190).
- meso-2,6-Diaminoheptanedioate <=> L-Lysine. meso-2,6-Diaminoheptanedioate <=> L-Lysine + CO2 (R00451, EC 4.1.1.20). Catalysed by diaminopimelate decarboxylase: lysA (YPTB1889), lysA (YPTB3045).
- Oxamate + Carbamoyl phosphate <=> Oxalureate. Carbamoyl phosphate + Oxamate <=> Orthophosphate + Oxalureate (R02937, EC 2.1.3.5). Catalysed by oxamate carbamoyltransferase: YPTB0862.
- D-Fructose <=> D-Fructose 1-phosphate. Protein N(pi)-phospho-L-histidine + D-Fructose <=> Protein histidine + D-Fructose 1-phosphate (R03232, EC 2.7.1.202). Catalysed by fructose PTS system EIIBC or EIIC component: fruA (YPTB1331).
- 2-Carboxy-2,5-dihydro-5-oxofuran-2-acetate <=> 2-Oxo-2,3-dihydrofuran-5-acetate. 2-Carboxy-2,5-dihydro-5-oxofuran-2-acetate <=> 2-Oxo-2,3-dihydrofuran-5-acetate + CO2 (R03470, EC 4.1.1.44). Catalysed by 4-carboxymuconolactone decarboxylase: YPTB1991, YPTB3581.
- D-Allose 6-phosphate <=> D-Allulose 6-phosphate (R09030, EC 5.3.1.6). Catalysed by ribose 5-phosphate isomerase B: rpiB.
- 7-Methyl-3-oxo-6-octenoyl-CoA <=> 5-Methylhex-4-enoyl-CoA + Acetyl-CoA. 7-Methyl-3-oxo-6-octenoyl-CoA + CoA <=> 5-Methylhex-4-enoyl-CoA + Acetyl-CoA (R08091, EC 2.3.1.16). Catalysed by acetyl-CoA acyltransferase: fadA, YPTB2637.
- (2E)-5-Methylhexa-2,4-dienoyl-CoA <=> 3-Hydroxy-5-methylhex-4-enoyl-CoA. (2E)-5-Methylhexa-2,4-dienoyl-CoA + H2O <=> 3-Hydroxy-5-methylhex-4-enoyl-CoA (R08093, EC 4.2.1.17). Catalysed by 3-hydroxyacyl-CoA dehydrogenase / enoyl-CoA hydratase / 3-hydroxybutyryl-CoA epimerase: faoA; 3-hydroxyacyl-CoA dehydrogenase / enoyl-CoA hydratase / 3-hydroxybutyryl-CoA epimerase / enoyl-CoA isomerase: fadB.
- 3-Hydroxy-5-methylhex-4-enoyl-CoA <=> 5-Methyl-3-oxo-4-hexenoyl-CoA. 3-Hydroxy-5-methylhex-4-enoyl-CoA + NAD+ <=> 5-Methyl-3-oxo-4-hexenoyl-CoA + NADH + H+ (R08094, EC 1.1.1.35). Catalysed by 3-hydroxyacyl-CoA dehydrogenase / enoyl-CoA hydratase / 3-hydroxybutyryl-CoA epimerase: faoA; 3-hydroxyacyl-CoA dehydrogenase / enoyl-CoA hydratase / 3-hydroxybutyryl-CoA epimerase / enoyl-CoA isomerase: fadB.
- 5-Methyl-3-oxo-4-hexenoyl-CoA <=> 3-Methylcrotonyl-CoA. 5-Methyl-3-oxo-4-hexenoyl-CoA + CoA <=> 3-Methylcrotonyl-CoA + Acetyl-CoA (R08095, EC 2.3.1.16). Catalysed by acetyl-CoA acyltransferase: fadA, YPTB2637.
- O-Phospho-L-serine <=> 3-Phosphonooxypyruvate. O-Phospho-L-serine + 2-Oxoglutarate <=> 3-Phosphonooxypyruvate + L-Glutamate (R04173, EC 2.6.1.52). Catalysed by phosphoserine aminotransferase: serC (YPTB1414).
- 2,3,4,5-Tetrahydrodipicolinate <=> (2S,4S)-4-Hydroxy-2,3,4,5-tetrahydrodipicolinate. 2,3,4,5-Tetrahydrodipicolinate + NAD+ + H2O <=> (2S,4S)-4-Hydroxy-2,3,4,5-tetrahydrodipicolinate + NADH + H+ (R04198, EC 1.17.1.8). Catalysed by 4-hydroxy-tetrahydrodipicolinate reductase: dapB (YPTB0622).
- 2,3,4,5-Tetrahydrodipicolinate <=> (2S,4S)-4-Hydroxy-2,3,4,5-tetrahydrodipicolinate. 2,3,4,5-Tetrahydrodipicolinate + NADP+ + H2O <=> (2S,4S)-4-Hydroxy-2,3,4,5-tetrahydrodipicolinate + NADPH + H+ (R04199, EC 1.17.1.8). Catalysed by 4-hydroxy-tetrahydrodipicolinate reductase: dapB.
- Protoanemonin <=> cis-Acetylacrylate. Protoanemonin + H2O <=> cis-Acetylacrylate (R05510, EC 3.1.1.45). Catalysed by carboxymethylenebutenolidase: YPTB0249.
- 2,3,4,5-Tetrahydrodipicolinate <=> N-Succinyl-2-L-amino-6-oxoheptanedioate. Succinyl-CoA + 2,3,4,5-Tetrahydrodipicolinate + H2O <=> CoA + N-Succinyl-2-L-amino-6-oxoheptanedioate (R04365, EC 2.3.1.117). Catalysed by 2,3,4,5-tetrahydropyridine-2,6-dicarboxylate N-succinyltransferase: dapD (YPTB3006).
- N-Succinyl-LL-2,6-diaminoheptanedioate <=> N-Succinyl-2-L-amino-6-oxoheptanedioate. N-Succinyl-LL-2,6-diaminoheptanedioate + 2-Oxoglutarate <=> N-Succinyl-2-L-amino-6-oxoheptanedioate + L-Glutamate (R04475, EC 2.6.1.17). Catalysed by acetylornithine/N-succinyldiaminopimelate aminotransferase: YPTB3731.
- cis-4-Carboxymethylenebut-2-en-4-olide <=> 2-Maleylacetate. cis-4-Carboxymethylenebut-2-en-4-olide + H2O <=> 2-Maleylacetate (R03893, EC 3.1.1.45). Catalysed by carboxymethylenebutenolidase: YPTB0249.
- trans-3-Chloro-2-propene-1-ol <=> trans-3-Chloroallyl aldehyde. trans-3-Chloro-2-propene-1-ol + NAD+ <=> trans-3-Chloroallyl aldehyde + NADH + H+ (R05233, EC 1.1.1.1). Catalysed by S-(hydroxymethyl)glutathione dehydrogenase / alcohol dehydrogenase: YPTB1517; acetaldehyde dehydrogenase / alcohol dehydrogenase: adhE; alcohol dehydrogenase: YPTB0382.
- cis-3-Chloro-2-propene-1-ol <=> cis-3-Chloroallyl aldehyde. cis-3-Chloro-2-propene-1-ol + NAD+ <=> cis-3-Chloroallyl aldehyde + NADH + H+ (R05234, EC 1.1.1.1). Catalysed by S-(hydroxymethyl)glutathione dehydrogenase / alcohol dehydrogenase: YPTB1517; acetaldehyde dehydrogenase / alcohol dehydrogenase: adhE; alcohol dehydrogenase: YPTB0382.
- Benzoylacetyl-CoA <=> Benzoyl-CoA. Benzoylacetyl-CoA + CoA <=> Benzoyl-CoA + Acetyl-CoA (R05506, EC 2.3.1.16). Catalysed by acetyl-CoA acyltransferase: fadA, YPTB2637.
- cis-2-Chloro-4-carboxymethylenebut-2-en-1,4-olide <=> 2-Chloromaleylacetate. cis-2-Chloro-4-carboxymethylenebut-2-en-1,4-olide + H2O <=> 2-Chloromaleylacetate (R05511, EC 3.1.1.45). Catalysed by carboxymethylenebutenolidase: YPTB0249.
- trans-4-Carboxymethylenebut-2-en-4-olide <=> 2-Maleylacetate. trans-4-Carboxymethylenebut-2-en-4-olide + H2O <=> 2-Maleylacetate (R06838, EC 3.1.1.45). Catalysed by carboxymethylenebutenolidase: YPTB0249.
- D-Mannonate <=> 2-Dehydro-3-deoxy-D-gluconate. D-Mannonate <=> 2-Dehydro-3-deoxy-D-gluconate + H2O (R05606, EC 4.2.1.8). Catalysed by mannonate dehydratase: uxuA (YPTB1315).
- 2,5-Dichloro-carboxymethylenebut-2-en-4-olide <=> 2,5-Dichloro-4-oxohex-2-enedioate. 2,5-Dichloro-carboxymethylenebut-2-en-4-olide + H2O <=> 2,5-Dichloro-4-oxohex-2-enedioate (R06835, EC 3.1.1.45). Catalysed by carboxymethylenebutenolidase: YPTB0249.
- 1-Hydroxymethylnaphthalene <=> 1-Naphthaldehyde. 1-Hydroxymethylnaphthalene + NAD+ <=> 1-Naphthaldehyde + NADH + H+ (R06917, EC 1.1.1.1). Catalysed by S-(hydroxymethyl)glutathione dehydrogenase / alcohol dehydrogenase: YPTB1517; acetaldehyde dehydrogenase / alcohol dehydrogenase: adhE; alcohol dehydrogenase: YPTB0382.
- (2-Naphthyl)methanol <=> 2-Naphthaldehyde. (2-Naphthyl)methanol + NAD+ <=> 2-Naphthaldehyde + NADH + H+ (R06927, EC 1.1.1.1). Catalysed by S-(hydroxymethyl)glutathione dehydrogenase / alcohol dehydrogenase: YPTB1517; acetaldehyde dehydrogenase / alcohol dehydrogenase: adhE; alcohol dehydrogenase: YPTB0382.
- Trinitrotoluene <=> 4-Hydroxylamino-2,6-dinitrotoluene. Trinitrotoluene + 2 NADPH + 2 H+ <=> 4-Hydroxylamino-2,6-dinitrotoluene + 2 NADP+ + H2O (R08014, EC 1.-.-.-). Catalysed by N-ethylmaleimide reductase: morB (YPTB1206), YPTB2293.
- Trinitrotoluene <=> 4-Hydroxylamino-2,6-dinitrotoluene. Trinitrotoluene + 2 NADH + 2 H+ <=> 4-Hydroxylamino-2,6-dinitrotoluene + 2 NAD+ + H2O (R08017, EC 1.-.-.-). Catalysed by N-ethylmaleimide reductase: morB, YPTB2293.
- Trinitrotoluene <=> 2-Hydroxylamino-4,6-dinitrotoluene. Trinitrotoluene + 2 NADH + 2 H+ <=> 2-Hydroxylamino-4,6-dinitrotoluene + 2 NAD+ + H2O (R08042, EC 1.-.-.-). Catalysed by N-ethylmaleimide reductase: morB, YPTB2293.
- 5-Fluoromuconolactone <=> 2-Maleylacetate. 5-Fluoromuconolactone + H2O <=> 2-Maleylacetate + Hydrofluoric acid (R08120, EC 3.1.1.45). Catalysed by carboxymethylenebutenolidase: YPTB0249.
- 4-Fluoromuconolactone <=> 2-Maleylacetate. 4-Fluoromuconolactone + H2O <=> 2-Maleylacetate + Hydrofluoric acid (R08121, EC 3.1.1.45). Catalysed by carboxymethylenebutenolidase: YPTB0249.
- L-Fuconate <=> 2-Dehydro-3-deoxy-L-fuconate. L-Fuconate <=> 2-Dehydro-3-deoxy-L-fuconate + H2O (R03688, EC 4.2.1.68). Catalysed by L-fuconate dehydratase: YPTB1577.
- 2-Dehydro-3-deoxy-L-fuconate <=> 2,4-Diketo-3-deoxy-L-fuconate. 2-Dehydro-3-deoxy-L-fuconate + NAD+ <=> 2,4-Diketo-3-deoxy-L-fuconate + NADH + H+ (R10690, EC 1.1.1.434). Catalysed by 2-dehydro-3-deoxy-L-fuconate 4-dehydrogenase: YPTB1575.
- 2,3,5-Trichlorodienelactone <=> 2,3,5-Trichloromaleylacetate. 2,3,5-Trichlorodienelactone + H2O <=> 2,3,5-Trichloromaleylacetate (R09136, EC 3.1.1.45). Catalysed by carboxymethylenebutenolidase: YPTB0249.
- 3-Chloro-2-methyldienelactone <=> 3-Chloro-2-methylmaleylacetate. 3-Chloro-2-methyldienelactone + H2O <=> 3-Chloro-2-methylmaleylacetate (R09220, EC 3.1.1.45). Catalysed by carboxymethylenebutenolidase: YPTB0249.
- 2-Chloro-5-methyl-cis-dienelactone <=> 2-Chloro-5-methylmaleylacetate. 2-Chloro-5-methyl-cis-dienelactone + H2O <=> 2-Chloro-5-methylmaleylacetate (R09222, EC 3.1.1.45). Catalysed by carboxymethylenebutenolidase: YPTB0249.
- 1D-chiro-Inositol <=> 1-Keto-D-chiro-inositol. 1D-chiro-Inositol + NAD+ <=> 1-Keto-D-chiro-inositol + NADH + H+ (R09951, EC 1.1.1.369). Catalysed by myo-inositol 2-dehydrogenase / D-chiro-inositol 1-dehydrogenase: YPTB1073.
- Methanesulfonic acid <=> Sulfite. Methanesulfonic acid + Reduced FMN + Oxygen <=> FMN + Sulfite + H2O + Formaldehyde (R10206, EC 1.14.14.34, 1.14.14.5). Catalysed by FMN reductase: ssuE (YPTB3606); alkanesulfonate monooxygenase: ssuD (YPTB3604).
- 3,24-Dioxocholest-4-en-26-oyl-CoA <=> 3-Oxochol-4-en-24-oyl-CoA. 3,24-Dioxocholest-4-en-26-oyl-CoA + CoA <=> 3-Oxochol-4-en-24-oyl-CoA + Propanoyl-CoA (R13467, EC 2.3.1.16). Catalysed by acetyl-CoA acyltransferase: fadA, YPTB2637.
- 3,22-Dioxochol-4-en-24-oyl-CoA <=> 3-Oxopregnene-20-carboxyl-CoA. 3,22-Dioxochol-4-en-24-oyl-CoA + CoA <=> 3-Oxopregnene-20-carboxyl-CoA + Acetyl-CoA (R13471, EC 2.3.1.16). Catalysed by acetyl-CoA acyltransferase: fadA, YPTB2637.
- 3-[(3aS,4S,5R,7aS)-5-Hydroxy-7a-methyl-1-oxooctahydro-1H-inden-4-yl]-3-oxopropanoyl-CoA <=> (3aS,4S,5R,7aS)-5-Hydroxy-7a-methyl-1-oxooctahydro-1H-indene-4-carboxyl-CoA + Acetyl-CoA. 3-[(3aS,4S,5R,7aS)-5-Hydroxy-7a-methyl-1-oxooctahydro-1H-inden-4-yl]-3-oxopropanoyl-CoA + CoA <=> (3aS,4S,5R,7aS)-5-Hydroxy-7a-methyl-1-oxooctahydro-1H-indene-4-carboxyl-CoA + Acetyl-CoA (R13479, EC 2.3.1.16). Catalysed by acetyl-CoA acyltransferase: fadA, YPTB2637.
- 9-Carboxy-6-methyl-3,7-dioxononanoyl-CoA <=> 7-Carboxy-4-methyl-5-oxoheptanoyl-CoA. 9-Carboxy-6-methyl-3,7-dioxononanoyl-CoA + CoA <=> 7-Carboxy-4-methyl-5-oxoheptanoyl-CoA + Acetyl-CoA (R13483, EC 2.3.1.16). Catalysed by acetyl-CoA acyltransferase: fadA, YPTB2637.

[Other genes on the map]
- kduI (YPTB2356): 4-deoxy-L-threo-5-hexosulose-uronate ketol-isomerase [K01815; EC 5.3.1.17]
- fdx (YPTB2854): adrenodoxin family ferredoxin [K04755]
- kdgF (YPTB2355): possible pectin degradation protein (sugar phosphate isomeras... [K26933; EC 4.2.99.25]

[Modules complete in this genome]
- Pentose phosphate pathway (Pentose phosphate cycle) (M00004)
- Pentose phosphate pathway, oxidative phase, glucose-6P => ribulose-5P (M00006)
- Pentose phosphate pathway, non-oxidative phase, fructose-6P => ribose-5P (M00007)
- Entner-Doudoroff pathway, glucose-6P => glyceraldehyde-3P + pyruvate (M00008)
- Assimilatory sulfate reduction, sulfate => H2S (M00176)
- Homoprotocatechuate degradation, homoprotocatechuate => 2-oxohept-3-enedioate (M00533)
- Dissimilatory nitrate reduction, nitrate => ammonia (M00530)
- Galacturonate degradation, bacteria, galacturonate => pyruvate + glyceraldehyde-3P (M00631)
- Phosphate acetyltransferase-acetate kinase pathway, acetyl-CoA => acetate (M00579)
- CAM (Crassulacean acid metabolism), dark (M00168)

[Related pathways]
- Glycolysis / Gluconeogenesis; Citrate cycle (TCA cycle); Pentose phosphate pathway; Fructose and mannose metabolism; Ascorbate and aldarate metabolism; Purine metabolism; Glycine, serine and threonine metabolism; Lysine biosynthesis; Lysine degradation; Tyrosine metabolism; Phenylalanine metabolism; Chlorocyclohexane and chlorobenzene degradation; Benzoate degradation; Fluorobenzoate degradation; Phosphonate and phosphinate metabolism; Inositol phosphate metabolism; Pyruvate metabolism; Toluene degradation; Chloroalkane and chloroalkene degradation; Naphthalene degradation; Aminobenzoate degradation; Glyoxylate and dicarboxylate metabolism; Nitrotoluene degradation; Methane metabolism; Carbon fixation by Calvin cycle; Other carbon fixation pathways; Vitamin B6 metabolism; Nicotinate and nicotinamide metabolism; Pinene, camphor and geraniol degradation; Nitrogen metabolism; Sulfur metabolism; Caprolactam degradation
